Cardiolipin Biosynthesis CL(18:1(11Z)/18:1(9Z)/18:2(9Z,12Z)/22:5(7Z,10Z,13Z,16Z,19Z)) (SMP0078828, PW079844)

Organism: Bos taurus
Category: Metabolic

Reactions and transport
1. NADH + Dihydroxyacetone phosphate + Hydrogen Ion => NAD + Glycerol 3-phosphate; catalyst: Glycerol-3-phosphate dehydrogenase [NAD(+)], cytoplasmic (GPD1)
2. Glycerol 3-phosphate + cis-Vaccenoyl-CoA => Coenzyme A + LPA(18:1(11Z)/0:0); catalyst: Dihydroxyacetone phosphate acyltransferase (GNPAT)
3. Oleoyl-CoA + LPA(18:1(11Z)/0:0) => Coenzyme A + PA(18:1(11Z)/18:1(9Z)); catalyst: 1-acyl-sn-glycerol-3-phosphate acyltransferase delta (AGPAT4)
4. Transport: PA(18:1(11Z)/18:1(9Z)) [Mitochondrial Outer Membrane] => PA(18:1(11Z)/18:1(9Z)) [Mitochondrial Inner Membrane]
5. Cytidine triphosphate + PA(18:1(11Z)/18:1(9Z)) => CDP-DG(18:1(11Z)/18:1(9Z)) + Pyrophosphate; catalyst: Phosphatidate cytidylyltransferase 2 (CDS2); EC 2.7.7.41
6. CDP-DG(18:1(11Z)/18:1(9Z)) + Glycerol 3-phosphate => Cytidine monophosphate + PGP(18:1(11Z)/18:1(9Z)); catalyst: CDP-diacylglycerol--glycerol-3-phosphate 3-phosphatidyltransferase, mitochondrial (PGS1); EC 2.7.8.5
7. PGP(18:1(11Z)/18:1(9Z)) + Water => PG(18:1(11Z)/18:1(9Z)) + Phosphate; catalyst: Protein tyrosine phosphatase, mitochondrial 1 (PTPMT1)
8. CDP-DG(18:2(9Z,12Z)/22:5(7Z,10Z,13Z,16Z,19Z)) + PG(18:1(11Z)/18:1(9Z)) => Cytidine monophosphate + CL(18:1(11Z)/18:1(9Z)/18:2(9Z,12Z)/22:5(7Z,10Z,13Z,16Z,19Z)); catalyst: CRLS1 protein (CRLS1)

Linked pathways
Glycolysis via Dihydroxyacetone phosphate

Proteins
Glycerol-3-phosphate dehydrogenase [NAD(+)], cytoplasmic (GPD1, Q5EA88); Phosphatidate cytidylyltransferase 2 (CDS2, A0JNC1); Dihydroxyacetone phosphate acyltransferase (GNPAT, A4IF87); CDP-diacylglycerol--glycerol-3-phosphate 3-phosphatidyltransferase, mitochondrial (PGS1, Q2KJ28); CRLS1 protein (CRLS1, A5PJS7); Protein tyrosine phosphatase, mitochondrial 1 (PTPMT1, Q2NKZ7); 1-acyl-sn-glycerol-3-phosphate acyltransferase delta (AGPAT4, Q5E9R2)

Metabolites
CDP-DG(18:1(11Z)/18:1(9Z)); CDP-DG(18:2(9Z,12Z)/22:5(7Z,10Z,13Z,16Z,19Z)); CL(18:1(11Z)/18:1(9Z)/18:2(9Z,12Z)/22:5(7Z,10Z,13Z,16Z,19Z)); Coenzyme A; Cytidine monophosphate; Cytidine triphosphate; Dihydroxyacetone phosphate; Glycerol 3-phosphate; Hydrogen Ion; LPA(18:1(11Z)/0:0); NAD; NADH; Oleoyl-CoA; PA(18:1(11Z)/18:1(9Z)); PG(18:1(11Z)/18:1(9Z)); PGP(18:1(11Z)/18:1(9Z)); Phosphate; Pyrophosphate; Water; cis-Vaccenoyl-CoA

Description
Cardiolipin (CL) is an important component of the inner mitochondrial membrane where it constitutes about 20% of the total lipid composition. It is essential for the optimal function of numerous enzymes that are involved in mitochondrial energy metabolism. (Wikipedia) Cardiolipin biosynthesis occurs mainly in the mitochondria, but there also exists an alternative synthesis route for CDP-diacylglycerol that takes place in the endoplasmic reticulum. This second route may supplement this pathway. All membrane-localized enzymes are coloured dark green in the image. First, dihydroxyacetone phosphate (or glycerone phosphate) from glycolysis is used by the cytosolic enzyme glycerol-3-phosphate dehydrogenase [NAD(+)] to synthesize sn-glycerol 3-phosphate. Second, the mitochondrial outer membrane enzyme glycerol-3-phosphate acyltransferase esterifies an acyl-group to the sn-1 position of sn-glycerol 3-phosphate to form 1-acyl-sn-glycerol 3-phosphate (lysophosphatidic acid or LPA). Third, the enzyme 1-acyl-sn-glycerol-3-phosphate acyltransferase converts LPA into phosphatidic acid (PA or 1,2-diacyl-sn-glycerol 3-phosphate) by esterifying an acyl-group to the sn-2 position of the glycerol backbone. PA is then transferred to the inner mitochondrial membrane to continue cardiolipin synthesis. Fourth, magnesium-dependent phosphatidate cytidylyltransferase catalyzes the conversion of PA into CDP-diacylglycerol. Fifth, CDP-diacylglycerol--glycerol-3-phosphate 3-phosphatidyltransferase synthesizes phosphatidylglycerophosphate (PGP). Sixth, phosphatidylglycerophosphatase and protein-tyrosine phosphatase dephosphorylates PGP to form phosphatidylglycerol (PG). Last, cardiolipin synthase catalyzes the synthesis of cardiolipin by transferring a phosphatidyl group from a second CDP-diacylglycerol to PG. It requires a divalent metal cation cofactor.